Generated by homology with MetaCyc database (JunGeng/Microbiota-D3): L-arginine biosynthesis III (via N-acetyl-L-citrulline)
Organism: Streptococcus sp. M143
3 reactions and 4 genes.

- ATP + L-aspartate + L-citrulline => AMP + L-arginino-succinate + diphosphate + H+ in the system. arginosuccinate synthetase;argininosuccinate synthase (EC 6.3.4.5), encoded by WP_000031900.1.
- L-arginino-succinate <=> L-arginine + fumarate in the system. argininosuccinate lyase;argininosuccinase (EC 4.3.2.1), encoded by WP_000042242.1.
- 2 ATP + L-glutamine + hydrogencarbonate + H2O => 2 ADP + carbamoyl phosphate + L-glutamate + 2 H+ + phosphate in the system. carbamoyl phosphate synthase;carbamoyl-phosphate synthetase;carbamoyl phosphate synthetase;glutamine-dependent carbamoyl-phosphate synthase;carbamoyl-phosphate synthase (glutamine-hydrolysing) (EC 6.3.5.5), encoded by WP_000746721.1 or WP_009014042.1.